One subsystem of HepG2model_modified (SysBioChalmers/EnzymeConstrained_humanModels), a genome-scale metabolic model of an organism or community that the file does not name: 13 reactions and 32 genes.

1. HMR_0153, EC 6.2.1.17, 6.2.1.1, 3.1.2.2
   AMP + PPi + propanoyl-CoA ⇌ ATP + CoA + propanoate  (cytosol)
   Genes: ACSS3 or ACSS2 or ACSS1

2. HMR_4459, EC 6.2.1.1, 6.2.1.17
   ATP + propanoate ⇌ PPi + propinol adenylate  (cytosol)
   Genes: ACSS3 or ACSS2 or ACSS1

3. HMR_4331, EC 6.2.1.17, 6.2.1.1
   AMP + propanoyl-CoA ⇌ CoA + propinol adenylate  (cytosol)
   Genes: ACSS3 or ACSS2 or ACSS1

4. HMR_3212, EC 1.3.99.3
   FAD + propanoyl-CoA ⇌ acrylyl-CoA + FADH2  (mitochondria)
   Genes: ACAD10 or ACADM or ACADS or ACAD8 or ACAD9 or ACADSB or ACAD11

5. HMR_3797, EC 6.2.1.17
   AMP + PPi + propanoyl-CoA ⇌ ATP + CoA + propanoate  (mitochondria)
   Genes: ACSS3 or ACSS2 or ACSS1

6. HMR_4460, EC 6.2.1.1, 6.2.1.17
   ATP + propanoate ⇌ PPi + propinol adenylate  (mitochondria)
   Genes: ACSS3 or ACSS2 or ACSS1

7. HMR_4105, EC 4.1.1.9
   malonyl-CoA → acetyl-CoA + CO2  (cytosol)
   Genes: MLYCD

8. HMR_4106, EC 4.1.1.9
   malonyl-CoA → acetyl-CoA + CO2  (mitochondria)
   Genes: MLYCD

9. HMR_4107, EC 4.1.1.9
   malonyl-CoA → acetyl-CoA + CO2  (peroxisome)
   Genes: MLYCD

10. HMR_4741, EC 3.1.2.4
   3-hydroxypropionyl-CoA + H2O → CoA + hydracrylate  (mitochondria)
   Genes: HIBCH

11. HMR_4497, EC 1.1.1.59
   hydracrylate + NAD+ → 3-oxopropanoate + H+ + NADH  (mitochondria)
   Genes: DHCR24

12. HMR_4282, EC 1.2.1.18, 1.2.1.27
   3-oxopropanoate + CoA + NAD+ → acetyl-CoA + CO2 + H+ + NADH  (mitochondria)
   Genes: ALDH6A1

13. HMR 9804, EC 1.1.1.-
   3-hydroxypropionyl-CoA + NADP+ ⇌ H+ + NADPH + 3-oxopropionyl-CoA  (mitochondria)
   Genes: HSD3B7 or DHRS2 or RDH10 or CBR4 or CTBP1 or RDH13 or BDH2 or HSD11B1L or HSD11B2 or WWOX or AKR1C1 or ADH5 or AKR1B10 or HSD17B11 or AKR1C4 or HSD17B8 or AKR1B15 or RDH14

Subsystem: Propanoate metabolism